Mada106 (Talon-Jost/SynCom): succinate to plastoquinol oxidase
Organism: an organism or community that the file does not name
6 reactions and 3 genes.

1. fumarate reductase, EC 1.3.5.1
   Fumarate + Menaquinol 8 -> Succinate + Menaquinone 8  (cytosol)
   Genes: gnl_DSMZ_unitig_0_quiver_consensus_2559873_2559301 and (gnl_DSMZ_unitig_0_quiver_consensus_2561822_2559876 or gnl_DSMZ_unitig_0_quiver_consensus_2628142_2626586)

2. fumarate reductase complex (i.e. FRD, involved in anaerobic respiration, repressed in aerobic respiration), EC 1.3.5.1
   Succinate + Ubiquinone-8 -> Fumarate + Ubiquinol-8  (cytosol)
   Genes: gnl_DSMZ_unitig_0_quiver_consensus_2561822_2559876 or gnl_DSMZ_unitig_0_quiver_consensus_2628142_2626586

3. fumarate reductase, EC 1.3.5.1
   Fumarate + 2-Demethylmenaquinol 8 -> Succinate + 2-Demethylmenaquinone 8  (cytosol)
   Genes: gnl_DSMZ_unitig_0_quiver_consensus_2559873_2559301 and (gnl_DSMZ_unitig_0_quiver_consensus_2561822_2559876 or gnl_DSMZ_unitig_0_quiver_consensus_2628142_2626586)

4. Succinic dehydrogenase, EC 1.3.5.1
   Succinate + Ubiquinone-6 -> Fumarate + Ubiquinol-6  (cytosol)
   Genes: gnl_DSMZ_unitig_0_quiver_consensus_2561822_2559876 or gnl_DSMZ_unitig_0_quiver_consensus_2628142_2626586

5. succinate dehydrogenase (menaquinol 7:0 proton), EC 1.3.5.1
   Fumarate [cytosol] + mql7 [extracellular space] <-> Succinate [cytosol] + Menaquinone 7 [extracellular space]
   Genes: gnl_DSMZ_unitig_0_quiver_consensus_2559873_2559301 and (gnl_DSMZ_unitig_0_quiver_consensus_2561822_2559876 or gnl_DSMZ_unitig_0_quiver_consensus_2628142_2626586)

6. succinate dehydrogenase (methylmenaquinol 7: 0proton), EC 1.3.5.1
   Fumarate [cytosol] + methymenaquinol 7 [extracellular space] -> Succinate [cytosol] + methylmenaquinone 7 [extracellular space]
   Genes: gnl_DSMZ_unitig_0_quiver_consensus_2559873_2559301 and (gnl_DSMZ_unitig_0_quiver_consensus_2561822_2559876 or gnl_DSMZ_unitig_0_quiver_consensus_2628142_2626586)

Genes: gnl_DSMZ_unitig_0_quiver_consensus_2559873_2559301, gnl_DSMZ_unitig_0_quiver_consensus_2561822_2559876, gnl_DSMZ_unitig_0_quiver_consensus_2628142_2626586